Fatty acid biosynthesis - Shewanella sp. MTB7
KEGG pathway shem00061
Organism: Shewanella sp. MTB7 (Prokaryotes > Bacteria > other Gammaproteobacteria > Shewanella)
Derived from the reference map by orthology, which does not show that the pathway is active here.
Only part of this genome's gene assignments is listed here.
Class: Metabolism > Lipid metabolism

## Fatty acid biosynthesis, elongation (module M00083, complete in this genome)
(1) Acetyl-[acyl-carrier protein] + Malonyl-[acyl-carrier protein] => Acetoacetyl-[acp]. Acetyl-[acyl-carrier protein] + Malonyl-[acyl-carrier protein] <=> Acetoacetyl-[acp] + CO2 + Acyl-carrier protein (R04355, EC 2.3.1.179). Catalysed by 3-oxoacyl-[acyl-carrier-protein] synthase II: HWQ47_01735.
(2) Acetoacetyl-[acp] <=> (3R)-3-Hydroxybutanoyl-[acyl-carrier protein]. (3R)-3-Hydroxybutanoyl-[acyl-carrier protein] + NADP+ <=> Acetoacetyl-[acp] + NADPH + H+ (R04533, EC 1.1.1.100). Catalysed by 3-oxoacyl-[acyl-carrier protein] reductase: HWQ47_01740.
(3) (3R)-3-Hydroxybutanoyl-[acyl-carrier protein] <=> But-2-enoyl-[acyl-carrier protein]. (3R)-3-Hydroxybutanoyl-[acyl-carrier protein] <=> But-2-enoyl-[acyl-carrier protein] + H2O (R04428, EC 4.2.1.59). Catalysed by 3-hydroxyacyl-[acyl-carrier protein] dehydratase / trans-2-decenoyl-[acyl-carrier protein] isomerase: fabA (HWQ47_11885); 3-hydroxyacyl-[acyl-carrier-protein] dehydratase: fabZ (HWQ47_18720).
(4) But-2-enoyl-[acyl-carrier protein] <=> Butyryl-[acp]. Reaction R04429 or R04430.
(5) Butyryl-[acp] + Malonyl-[acyl-carrier protein] => 3-Oxohexanoyl-[acp]. Butyryl-[acp] + Malonyl-[acyl-carrier protein] <=> 3-Oxohexanoyl-[acp] + CO2 + Acyl-carrier protein (R04952, EC 2.3.1.179). Catalysed by 3-oxoacyl-[acyl-carrier-protein] synthase II: HWQ47_01735.
(6) 3-Oxohexanoyl-[acp] <=> (3R)-3-Hydroxyhexanoyl-[acyl-carrier protein]. (3R)-3-Hydroxyhexanoyl-[acyl-carrier protein] + NADP+ <=> 3-Oxohexanoyl-[acp] + NADPH + H+ (R04953, EC 1.1.1.100). Catalysed by 3-oxoacyl-[acyl-carrier protein] reductase: HWQ47_01740.
(7) (3R)-3-Hydroxyhexanoyl-[acyl-carrier protein] <=> trans-Hex-2-enoyl-[acp]. (3R)-3-Hydroxyhexanoyl-[acyl-carrier protein] <=> trans-Hex-2-enoyl-[acp] + H2O (R04954, EC 4.2.1.59). Catalysed by 3-hydroxyacyl-[acyl-carrier protein] dehydratase / trans-2-decenoyl-[acyl-carrier protein] isomerase: fabA; 3-hydroxyacyl-[acyl-carrier-protein] dehydratase: fabZ.
(8) trans-Hex-2-enoyl-[acp] <=> Hexanoyl-[acp]. Reaction R04955 or R04956.
(9) Hexanoyl-[acp] + Malonyl-[acyl-carrier protein] => 3-Oxooctanoyl-[acp]. Hexanoyl-[acp] + Malonyl-[acyl-carrier protein] <=> 3-Oxooctanoyl-[acp] + CO2 + Acyl-carrier protein (R04957, EC 2.3.1.179). Catalysed by 3-oxoacyl-[acyl-carrier-protein] synthase II: HWQ47_01735.
(10) 3-Oxooctanoyl-[acp] <=> (3R)-3-Hydroxyoctanoyl-[acyl-carrier protein]. (3R)-3-Hydroxyoctanoyl-[acyl-carrier protein] + NADP+ <=> 3-Oxooctanoyl-[acp] + NADPH + H+ (R04536, EC 1.1.1.100). Catalysed by 3-oxoacyl-[acyl-carrier protein] reductase: HWQ47_01740.
(11) (3R)-3-Hydroxyoctanoyl-[acyl-carrier protein] <=> trans-Oct-2-enoyl-[acp]. (3R)-3-Hydroxyoctanoyl-[acyl-carrier protein] <=> trans-Oct-2-enoyl-[acp] + H2O (R04537, EC 4.2.1.59). Catalysed by 3-hydroxyacyl-[acyl-carrier protein] dehydratase / trans-2-decenoyl-[acyl-carrier protein] isomerase: fabA; 3-hydroxyacyl-[acyl-carrier-protein] dehydratase: fabZ.
(12) trans-Oct-2-enoyl-[acp] <=> Octanoyl-[acp]. Reaction R04958 or R04959.
(13) Octanoyl-[acp] + Malonyl-[acyl-carrier protein] => 3-Oxodecanoyl-[acp]. Octanoyl-[acp] + Malonyl-[acyl-carrier protein] <=> 3-Oxodecanoyl-[acp] + CO2 + Acyl-carrier protein (R04960, EC 2.3.1.179). Catalysed by 3-oxoacyl-[acyl-carrier-protein] synthase II: HWQ47_01735.
(14) 3-Oxodecanoyl-[acp] <=> (3R)-3-Hydroxydecanoyl-[acyl-carrier protein]. (3R)-3-Hydroxydecanoyl-[acyl-carrier protein] + NADP+ <=> 3-Oxodecanoyl-[acp] + NADPH (R04534, EC 1.1.1.100). Catalysed by 3-oxoacyl-[acyl-carrier protein] reductase: HWQ47_01740.
(15) (3R)-3-Hydroxydecanoyl-[acyl-carrier protein] <=> trans-Dec-2-enoyl-[acp]. (3R)-3-Hydroxydecanoyl-[acyl-carrier protein] <=> trans-Dec-2-enoyl-[acp] + H2O (R04535, EC 4.2.1.59). Catalysed by 3-hydroxyacyl-[acyl-carrier protein] dehydratase / trans-2-decenoyl-[acyl-carrier protein] isomerase: fabA; 3-hydroxyacyl-[acyl-carrier-protein] dehydratase: fabZ.
(16) trans-Dec-2-enoyl-[acp] <=> Decanoyl-[acp]. Reaction R04961 or R04962.
(17) Decanoyl-[acp] + Malonyl-[acyl-carrier protein] => 3-Oxododecanoyl-[acp]. Decanoyl-[acp] + Malonyl-[acyl-carrier protein] <=> 3-Oxododecanoyl-[acp] + CO2 + Acyl-carrier protein (R04963, EC 2.3.1.179). Catalysed by 3-oxoacyl-[acyl-carrier-protein] synthase II: HWQ47_01735.
(18) 3-Oxododecanoyl-[acp] <=> (3R)-3-Hydroxydodecanoyl-[acyl-carrier protein]. (3R)-3-Hydroxydodecanoyl-[acyl-carrier protein] + NADP+ <=> 3-Oxododecanoyl-[acp] + NADPH + H+ (R04964, EC 1.1.1.100). Catalysed by 3-oxoacyl-[acyl-carrier protein] reductase: HWQ47_01740.
(19) (3R)-3-Hydroxydodecanoyl-[acyl-carrier protein] <=> trans-Dodec-2-enoyl-[acp]. (3R)-3-Hydroxydodecanoyl-[acyl-carrier protein] <=> trans-Dodec-2-enoyl-[acp] + H2O (R04965, EC 4.2.1.59). Catalysed by 3-hydroxyacyl-[acyl-carrier protein] dehydratase / trans-2-decenoyl-[acyl-carrier protein] isomerase: fabA; 3-hydroxyacyl-[acyl-carrier-protein] dehydratase: fabZ.
(20) trans-Dodec-2-enoyl-[acp] <=> Dodecanoyl-[acyl-carrier protein]. Reaction R04724 or R04725.
(21) Dodecanoyl-[acyl-carrier protein] + Malonyl-[acyl-carrier protein] => 3-Oxotetradecanoyl-[acp]. Dodecanoyl-[acyl-carrier protein] + Malonyl-[acyl-carrier protein] <=> 3-Oxotetradecanoyl-[acp] + CO2 + Acyl-carrier protein (R04726, EC 2.3.1.179). Catalysed by 3-oxoacyl-[acyl-carrier-protein] synthase II: HWQ47_01735.
(22) 3-Oxotetradecanoyl-[acp] <=> (3R)-3-Hydroxytetradecanoyl-[acyl-carrier protein]. (3R)-3-Hydroxytetradecanoyl-[acyl-carrier protein] + NADP+ <=> 3-Oxotetradecanoyl-[acp] + NADPH + H+ (R04566, EC 1.1.1.100). Catalysed by 3-oxoacyl-[acyl-carrier protein] reductase: HWQ47_01740.
(23) (3R)-3-Hydroxytetradecanoyl-[acyl-carrier protein] <=> trans-Tetradec-2-enoyl-[acp]. (3R)-3-Hydroxytetradecanoyl-[acyl-carrier protein] <=> trans-Tetradec-2-enoyl-[acp] + H2O (R04568, EC 4.2.1.59). Catalysed by 3-hydroxyacyl-[acyl-carrier protein] dehydratase / trans-2-decenoyl-[acyl-carrier protein] isomerase: fabA; 3-hydroxyacyl-[acyl-carrier-protein] dehydratase: fabZ.
(24) trans-Tetradec-2-enoyl-[acp] <=> Tetradecanoyl-[acp]. Reaction R04966 or R04967.
(25) Tetradecanoyl-[acp] + Malonyl-[acyl-carrier protein] => 3-Oxohexadecanoyl-[acp]. Tetradecanoyl-[acp] + Malonyl-[acyl-carrier protein] <=> 3-Oxohexadecanoyl-[acp] + CO2 + Acyl-carrier protein (R04968, EC 2.3.1.179). Catalysed by 3-oxoacyl-[acyl-carrier-protein] synthase II: HWQ47_01735.
(26) 3-Oxohexadecanoyl-[acp] <=> (3R)-3-Hydroxypalmitoyl-[acyl-carrier protein]. (3R)-3-Hydroxypalmitoyl-[acyl-carrier protein] + NADP+ <=> 3-Oxohexadecanoyl-[acp] + NADPH + H+ (R04543, EC 1.1.1.100). Catalysed by 3-oxoacyl-[acyl-carrier protein] reductase: HWQ47_01740.
(27) (3R)-3-Hydroxypalmitoyl-[acyl-carrier protein] <=> trans-Hexadec-2-enoyl-[acp]. (3R)-3-Hydroxypalmitoyl-[acyl-carrier protein] <=> trans-Hexadec-2-enoyl-[acp] + H2O (R04544, EC 4.2.1.59). Catalysed by 3-hydroxyacyl-[acyl-carrier protein] dehydratase / trans-2-decenoyl-[acyl-carrier protein] isomerase: fabA; 3-hydroxyacyl-[acyl-carrier-protein] dehydratase: fabZ.
(28) trans-Hexadec-2-enoyl-[acp] <=> Hexadecanoyl-[acp]. Reaction R04969 or R04970.

## Further reactions
- Acetyl-CoA <=> Malonyl-CoA. ATP + Acetyl-CoA + HCO3- <=> ADP + Orthophosphate + Malonyl-CoA (R00742, EC 6.4.1.2). Catalysed by acetyl-CoA carboxylase, biotin carboxylase subunit: accC (HWQ47_03190); acetyl-CoA carboxylase biotin carboxyl carrier protein: accB (HWQ47_03195).
- Malonyl-CoA => Malonyl-[acyl-carrier protein]. Malonyl-CoA + Acyl-carrier protein <=> CoA + Malonyl-[acyl-carrier protein] (R01626, EC 2.3.1.39). Catalysed by [acyl-carrier-protein] S-malonyltransferase: fabD (HWQ47_11205).
- Acyl-[acyl-carrier protein] + Malonyl-[acyl-carrier protein] => 3-Oxoacyl-[acyl-carrier protein]. Acyl-[acyl-carrier protein] + Malonyl-[acyl-carrier protein] <=> 3-Oxoacyl-[acyl-carrier protein] + CO2 + Acyl-carrier protein (R02768, EC 2.3.1.179). Catalysed by 3-oxoacyl-[acyl-carrier-protein] synthase II: HWQ47_01735.
- 3-Oxoacyl-[acyl-carrier protein] <=> (3R)-3-Hydroxyacyl-[acyl-carrier protein]. (3R)-3-Hydroxyacyl-[acyl-carrier protein] + NADP+ <=> 3-Oxoacyl-[acyl-carrier protein] + NADPH + H+ (R02767, EC 1.1.1.100). Catalysed by 3-oxoacyl-[acyl-carrier protein] reductase: HWQ47_01740.
- (3R)-3-Hydroxyacyl-[acyl-carrier protein] <=> trans-2,3-Dehydroacyl-[acyl-carrier protein]. (3R)-3-Hydroxyacyl-[acyl-carrier protein] <=> trans-2,3-Dehydroacyl-[acyl-carrier protein] + H2O (R10208, EC 4.2.1.59). Catalysed by 3-hydroxyacyl-[acyl-carrier protein] dehydratase / trans-2-decenoyl-[acyl-carrier protein] isomerase: fabA; 3-hydroxyacyl-[acyl-carrier-protein] dehydratase: fabZ.
- Hexadecanoyl-[acp] + Malonyl-[acyl-carrier protein] => 3-Oxostearoyl-[acp]. Hexadecanoyl-[acp] + Malonyl-[acyl-carrier protein] <=> 3-Oxostearoyl-[acp] + Acyl-carrier protein + CO2 (R07762, EC 2.3.1.179). Catalysed by 3-oxoacyl-[acyl-carrier-protein] synthase II: HWQ47_01735.
- 3-Oxostearoyl-[acp] <=> (3R)-3-Hydroxyoctadecanoyl-[acyl-carrier protein]. 3-Oxostearoyl-[acp] + NADPH + H+ <=> (3R)-3-Hydroxyoctadecanoyl-[acyl-carrier protein] + NADP+ (R07763, EC 1.1.1.100). Catalysed by 3-oxoacyl-[acyl-carrier protein] reductase: HWQ47_01740.
- (3R)-3-Hydroxyoctadecanoyl-[acyl-carrier protein] <=> (2E)-Octadecenoyl-[acp]. (3R)-3-Hydroxyoctadecanoyl-[acyl-carrier protein] <=> (2E)-Octadecenoyl-[acp] + H2O (R07764, EC 2.3.1.-, 4.2.1.-). Catalysed by 3-hydroxyacyl-[acyl-carrier-protein] dehydratase: fabZ.
- trans-Dec-2-enoyl-[acp] <=> cis-Dec-3-enoyl-[acp] (R07639, EC 5.3.3.14). Catalysed by 3-hydroxyacyl-[acyl-carrier protein] dehydratase / trans-2-decenoyl-[acyl-carrier protein] isomerase: fabA.

## Modules complete in this genome
- Fatty acid biosynthesis, elongation (M00083)
